A KEGG organism pathway
Organism: Variovorax sp. PAMC 28711 (Prokaryotes > Bacteria > Betaproteobacteria > Variovorax)
Derived from the reference map by orthology, which does not show that the pathway is active here.

[Interactions and regulation (reference wiring, genes placed by orthology)]
- Key: -> activation, -| inhibition, => induced expression, =| repressed expression, --- binding, -+- dissociation, ..> indirect effect, -/- lost interaction, ... state change.
- AX767_08885 [ptsI] -> AX767_08890 [ptsH] (phosphorylation)
- AX767_08890 [ptsH] -> AX767_08895 [manXa] (phosphorylation)
- AX767_08895 [manXa] is linked to D-Mannose 6-phosphate (relation type not given)
- D-Mannose is linked to AX767_08895 [manXa] (relation type not given)
- Nitrogen is linked to AX767_11780 [ptsN] (relation type not given)

[Genes]
- AX767_08885: phosphoenolpyruvate--protein phosphotransferase [K08483; EC 2.7.3.9]
- AX767_08890: phosphocarrier protein HPr [K02784]
- AX767_08895: PTS fructose transporter subunit IIA [K02793; EC 2.7.1.191]
- AX767_11780: PTS sugar transporter subunit IIA [K02806; EC 2.7.1.-]

This pathway is Phosphotransferase system (PTS) - Variovorax sp. PAMC 28711.
KEGG pathway vaa02060
Class: Environmental Information Processing > Membrane transport
